One subsystem of Phyllobacterium_sp_MAG_01_testmultiplegenomes (TheMEMOLab/SalmonMicrobialGenomeAtlas_SMGA), a genome-scale metabolic model of an organism or community that the file does not name: 12 reactions and 16 genes.

- chorismate + L-glutamine -> 4-amino-4-deoxychorismate + L-glutamate in the cytosol. 4-amino-4-deoxychorismate synthase (EC 2.6.1.85), encoded by Phyllobacterium_sp._MAG_01__testmultiplegenomes.RAST.CDS.1129 or Phyllobacterium_sp._MAG_01__testmultiplegenomes.RAST.CDS.1130.
- ATP + Dihydropteroate + L-glutamate -> ADP + 7,8-Dihydrofolate + H+ + phosphate in the cytosol. dihydrofolate synthase (EC 6.3.2.12, 6.3.2.17), encoded by Phyllobacterium_sp._MAG_01__testmultiplegenomes.RAST.CDS.6 and Phyllobacterium_sp._MAG_01__testmultiplegenomes.RAST.CDS.6.
- 7,8-Dihydrofolate + NADP+ <-> Folate + NADPH in the cytosol. dihydrofolate reductase, encoded by (Phyllobacterium_sp._MAG_01__testmultiplegenomes.RAST.CDS.638 or Phyllobacterium_sp._MAG_01__testmultiplegenomes.RAST.CDS.781) or Phyllobacterium_sp._MAG_01__testmultiplegenomes.RAST.CDS.3471.
- 7,8-Dihydrofolate + H+ + NADPH <-> NADP+ + 5,6,7,8-Tetrahydrofolate in the cytosol. Dihydrofolate Reductase (EC 1.5.1.3), encoded by (Phyllobacterium_sp._MAG_01__testmultiplegenomes.RAST.CDS.781 or Phyllobacterium_sp._MAG_01__testmultiplegenomes.RAST.CDS.638) or Phyllobacterium_sp._MAG_01__testmultiplegenomes.RAST.CDS.3471.
- ATP + Formate + 5,6,7,8-Tetrahydrofolate -> 10-Formyltetrahydrofolate + ADP + phosphate in the cytosol. Formate-Tetrahydrofolate Ligase, encoded by Phyllobacterium_sp._MAG_01__testmultiplegenomes.RAST.CDS.2067.
- 10-Formyltetrahydrofolate + ATP + 4 L-glutamate -> 10-formyltetrahydrofolate-[Glu](5) + ADP + 3 H2O + H+ + phosphate in the cytosol. Folylpolyglutamate Synthetase (10Fthf), encoded by Phyllobacterium_sp._MAG_01__testmultiplegenomes.RAST.CDS.6 and Phyllobacterium_sp._MAG_01__testmultiplegenomes.RAST.CDS.6.
- 10-Formyltetrahydrofolate + H2O -> Formate + H+ + 5,6,7,8-Tetrahydrofolate in the cytosol. formyltetrahydrofolate deformylase (EC 3.5.1.10), encoded by Phyllobacterium_sp._MAG_01__testmultiplegenomes.RAST.CDS.3798.
- N2-Formyl-N1-(5-phospho-D-ribosyl)glycinamide + 2 H+ + 5,6,7,8-Tetrahydrofolate <-> N1-(5-Phospho-D-ribosyl)glycinamide + H2O + 5,10-Methenyltetrahydrofolate in the cytosol. rxn03005, encoded by Phyllobacterium_sp._MAG_01__testmultiplegenomes.RAST.CDS.1854.
- 5-formyltetrahydrofolate(2-) + H+ <-> H2O + 5,10-Methenyltetrahydrofolate in the cytosol. aminomethyltransferase, encoded by Phyllobacterium_sp._MAG_01__testmultiplegenomes.RAST.CDS.1268.
- 7,8-dihydroneopterin 3-triphosphate(4-) + 3 H2O -> Dihydroneopterin + 2 H+ + 3 phosphate in the cytosol. alkaline phosphatase (Dihydroneopterin) (EC 3.1.3.1), encoded by (Phyllobacterium_sp._MAG_01__testmultiplegenomes.RAST.CDS.1014 or Phyllobacterium_sp._MAG_01__testmultiplegenomes.RAST.CDS.1798) or Phyllobacterium_sp._MAG_01__testmultiplegenomes.RAST.CDS.2284.
- Dihydroneopterin -> 2-Amino-4-hydroxy-6-hydroxymethyl-7,8-dihydropteridine + glycolaldehyde in the cytosol. dihydroneopterin aldolase, encoded by Phyllobacterium_sp._MAG_01__testmultiplegenomes.RAST.CDS.4142 or Phyllobacterium_sp._MAG_01__testmultiplegenomes.RAST.CDS.3979.
- 2,5-Diaminopyrimidine nucleoside triphosphate -> 2,5-Diamino-6-(5-triphosphoryl-3,4-trihydroxy-2-oxopentyl)- amino-4-oxopyrimidine in the cytosol. GTP 7, 8-8, 9-Dihydrolase (EC 3.5.4.16), encoded by Phyllobacterium_sp._MAG_01__testmultiplegenomes.RAST.CDS.3490.

Subsystem: Folate metabolism